A KEGG organism pathway
Organism: Passer montanus (Eurasian tree sparrow) (Eukaryotes > Animals > Birds > Passeriformes) (part 9 of 13)
Derived from the reference map by orthology, which does not show that the pathway is active here.

Further reactions
  CTP <=> CMP. CTP + H2O <=> CMP + Diphosphate (R00515, EC 3.6.1.9, 3.6.1.-). Catalysed by ectonucleotide pyrophosphatase/phosphodiesterase family member 1/3: 120501267, 120501497; putative bifunctional nucleoside triphosphate pyrophosphatase / methyltransferase: ASMTL (120510185).
  CMP <=> Cytidine. CMP + H2O <=> Cytidine + Orthophosphate (R00511, EC 3.1.3.5, 3.1.3.91). Catalysed by 5'-nucleotidase: NT5C2, NT5C, 120505881, 120508213, 120511414, NT5M, NT5C1A; 5'-nucleotidase: NT5E; 7-methylguanosine nucleotidase: NT5C3B (120496560), NT5C3A (120504968).
  Cytidine <=> Uridine. Cytidine + H2O <=> Uridine + Ammonia (R01878, EC 3.5.4.5). Catalysed by cytidine deaminase: CDA (120499419).
  Malonate <=> Malonyl-CoA. ATP + Malonate + CoA <=> AMP + Diphosphate + Malonyl-CoA (R12300, EC 6.2.1.76, 6.2.1.-). Catalysed by malonyl-CoA/methylmalonyl-CoA synthetase: ACSF3.
  Uracil <=> Pseudouridine 5'-phosphate. Uracil + D-Ribose 5-phosphate <=> Pseudouridine 5'-phosphate + H2O (R01055, EC 4.2.1.70). Catalysed by pseudouridylate synthase / pseudouridine kinase: 120501574.
  CMP <=> Cytidine. ATP + Cytidine <=> ADP + CMP (R00513, EC 2.7.1.48). Catalysed by uridine kinase: 120502863, UCKL1 (120507075), UCK1 (120507408), UCK2 (120512230).
  CMP <=> Cytidine. UTP + Cytidine <=> UDP + CMP (R00516). Catalysed by uridine kinase: 120502863, UCKL1, UCK1, UCK2.
  CMP <=> Cytidine. GTP + Cytidine <=> GDP + CMP (R00517, EC 2.7.1.48). Catalysed by uridine kinase: 120502863, UCKL1, UCK1, UCK2.
  CMP <=> Cytidine. dATP + Cytidine <=> dADP + CMP (R01548). Catalysed by uridine kinase: 120502863, UCKL1, UCK1, UCK2.
  CMP <=> Cytidine. dGTP + Cytidine <=> dGDP + CMP (R02091). Catalysed by uridine kinase: 120502863, UCKL1, UCK1, UCK2.
  CMP <=> Cytidine. dCTP + Cytidine <=> dCDP + CMP (R02371). Catalysed by uridine kinase: 120502863, UCKL1, UCK1, UCK2.
  CMP <=> Cytidine. dUTP + Cytidine <=> dUDP + CMP (R02372). Catalysed by uridine kinase: 120502863, UCKL1, UCK1, UCK2.
  CTP <=> CDP. CTP + H2O <=> CDP + Orthophosphate (R00569, EC 3.6.1.5). Catalysed by apyrase: ENTPD1, ENTPD3, 120507357, 120507529, 120507530.
  CDP <=> CMP. ATP + CMP <=> ADP + CDP (R00512, EC 2.7.4.14). Catalysed by UMP-CMP kinase: CMPK1; UMP-CMP kinase 2, mitochondrial: CMPK2.
  CDP <=> CMP. CDP + H2O <=> CMP + Orthophosphate (R00514, EC 3.6.1.5). Catalysed by apyrase: ENTPD1, ENTPD3, 120507357, 120507529, 120507530.
  UTP <=> UDP. UTP + H2O <=> UDP + Orthophosphate (R00159, EC 3.6.1.5). Catalysed by apyrase: ENTPD1, ENTPD3, 120507357, 120507529, 120507530.
  dUDP <=> dUMP. ATP + dUMP <=> ADP + dUDP (R02098, EC 2.7.4.9). Catalysed by dTMP kinase: DTYMK.
  dUMP <=> dCMP. dCMP + H2O <=> dUMP + Ammonia (R01663, EC 3.5.4.12). Catalysed by dCMP deaminase: DCTD (120497967).
  L-Lysine + Biotin <=> Biocytin. Biocytin + H2O <=> Biotin + L-Lysine (R01077, EC 3.5.1.12). Catalysed by biotinidase: BTD (120502675).
  D-Proline <=> 1-Pyrroline-2-carboxylate. D-Proline + Oxygen <=> 1-Pyrroline-2-carboxylate + Hydrogen peroxide (R02894, EC 1.4.3.3). Catalysed by D-amino-acid oxidase: DAO.
  Cadaverine <=> 5-Aminopentanal. Cadaverine + H2O + Oxygen <=> 5-Aminopentanal + Ammonia + Hydrogen peroxide (R06740, EC 1.4.3.21). Catalysed by primary-amine oxidase: 120496609.
  (S)-2,3,4,5-Tetrahydropyridine-2-carboxylate <=> L-Pipecolate. L-Pipecolate + Oxygen <=> (S)-2,3,4,5-Tetrahydropyridine-2-carboxylate + Hydrogen peroxide (R02204, EC 1.5.3.7). Catalysed by sarcosine oxidase / L-pipecolate oxidase: PIPOX.
  L-Serine <=> D-Serine (R00589, EC 5.1.1.18). Catalysed by serine racemase: SRR (120507657).
  D-Serine <=> Pyruvate. D-Serine <=> Pyruvate + Ammonia (R00221, EC 4.3.1.18). Catalysed by D-serine ammonia-lyase: 120510533.
  L-Serine <=> Dehydroalanine. L-Serine <=> Dehydroalanine + H2O (R00590, EC 4.3.1.17). Catalysed by L-serine/L-threonine ammonia-lyase: SDSL.
  L-Serine <=> L-Cysteine. L-Serine + Hydrogen sulfide <=> L-Cysteine + H2O (R00891, EC 4.2.1.22). Catalysed by cystathionine beta-synthase: 120511826, 120511828.
  L-Serine <=> 5,10-Methylenetetrahydromethanopterin. L-Serine + 5,6,7,8-Tetrahydromethanopterin <=> 5,10-Methylenetetrahydromethanopterin + Glycine + H2O (R09099, EC 2.1.2.1). Catalysed by glycine hydroxymethyltransferase: SHMT2, SHMT1.
  Chitin <=> N-Acetyl-D-glucosamine. Chitin + H2O <=> N-Acetyl-D-glucosamine + Chitin (R01206, EC 3.2.1.14). Catalysed by chitinase: 120495886, CHIA (120495950), 120504009.
  N-Acetyl-D-glucosamine <=> N-Acetyl-D-mannosamine (R01207, EC 5.1.3.8). Catalysed by N-acylglucosamine 2-epimerase: RENBP (120505128).
  Chitin <=> Chitobiose. Chitin + H2O <=> Chitobiose + Chitin (R02334, EC 3.2.1.14). Catalysed by chitinase: 120495886, CHIA, 120504009.
  Chitobiose <=> N-Acetyl-D-glucosamine. Chitobiose + H2O <=> 2 N-Acetyl-D-glucosamine (R00022, EC 3.2.1.52). Catalysed by hexosaminidase: HEXA, HEXB.
  Uroporphyrinogen I <=> Coproporphyrinogen I. Uroporphyrinogen I <=> Coproporphyrinogen I + 4 CO2 (R04972, EC 4.1.1.37). Catalysed by uroporphyrinogen decarboxylase: UROD.
  Heme <=> Biliverdin. Heme + 3 [Reduced NADPH---hemoprotein reductase] + 3 Oxygen <=> Biliverdin + CO + Fe2+ + 3 [Oxidized NADPH---hemoprotein reductase] + 3 H2O (R00311, EC 1.14.14.18). Catalysed by heme oxygenase 1: HMOX1 (120510044); heme oxygenase 2: HMOX2 (120513305).
  Heme <=> Cytochrome c. Cytochrome c <=> Apocytochrome c + Heme (R02480, EC 4.4.1.17). Catalysed by cytochrome c heme-lyase: 120510852.
  Heme <=> Heme O. Heme + H2O + trans,trans-Farnesyl diphosphate <=> Heme O + Diphosphate (R07411, EC 2.5.1.141). Catalysed by heme o synthase: 120499722.
  Heme O <=> Heme A. Heme O + H2O + 2 Acceptor <=> Heme A + 2 Reduced acceptor (R07412, EC 1.17.99.9). Catalysed by heme a synthase: COX15 (120501973).
  L-Proline <=> Hydroxyproline. L-Proline + 2-Oxoglutarate + Oxygen <=> Hydroxyproline + Succinate + CO2 (R01252, EC 1.14.11.2). Catalysed by prolyl 4-hydroxylase: P4HA3 (120496493), P4HA2 (120498594), P4HA1 (120501049).
  Hydroxyproline <=> L-1-Pyrroline-3-hydroxy-5-carboxylate. Hydroxyproline + NAD+ <=> L-1-Pyrroline-3-hydroxy-5-carboxylate + NADH + H+ (R03291, EC 1.5.1.2). Catalysed by pyrroline-5-carboxylate reductase: PYCR3, PYCR1.
  Hydroxyproline <=> L-1-Pyrroline-3-hydroxy-5-carboxylate. Hydroxyproline + NADP+ <=> L-1-Pyrroline-3-hydroxy-5-carboxylate + NADPH + H+ (R03293, EC 1.5.1.2). Catalysed by pyrroline-5-carboxylate reductase: PYCR3, PYCR1.
  alpha-D-Ribose 1-phosphate <=> D-Ribose 5-phosphate (R01057, EC 5.4.2.2, 5.4.2.7). Catalysed by phosphoglucomutase: PGM1; phosphoglucomutase / phosphopentomutase: PGM2.
  UMP <=> UTP. UTP + H2O <=> UMP + Diphosphate (R00662, EC 3.6.1.9, 3.6.1.-). Catalysed by ectonucleotide pyrophosphatase/phosphodiesterase family member 1/3: 120501267, 120501497; putative bifunctional nucleoside triphosphate pyrophosphatase / methyltransferase: ASMTL.
  UMP <=> Uridine. UMP + H2O <=> Uridine + Orthophosphate (R00963, EC 3.1.3.5). Catalysed by 5'-nucleotidase: NT5C2, NT5C, 120505881, 120508213, 120511414, NT5M, NT5C1A; 5'-nucleotidase: NT5E.
  UMP <=> Uridine. UTP + Uridine <=> UDP + UMP (R00967). Catalysed by uridine kinase: 120502863, UCKL1, UCK1, UCK2.
  UMP <=> Uridine. GTP + Uridine <=> GDP + UMP (R00968, EC 2.7.1.48). Catalysed by uridine kinase: 120502863, UCKL1, UCK1, UCK2.
  UMP <=> Uridine. ITP + Uridine <=> IDP + UMP (R00970). Catalysed by uridine kinase: 120502863, UCKL1, UCK1, UCK2.
  UMP <=> Uridine. dGTP + Uridine <=> dGDP + UMP (R01880). Catalysed by uridine kinase: 120502863, UCKL1, UCK1, UCK2.
  UMP <=> Uridine. dTTP + Uridine <=> dTDP + UMP (R02097). Catalysed by uridine kinase: 120502863, UCKL1, UCK1, UCK2.
  UMP <=> Uridine. dCTP + Uridine <=> dCDP + UMP (R02327). Catalysed by uridine kinase: 120502863, UCKL1, UCK1, UCK2.
  UMP <=> Uridine. dUTP + Uridine <=> dUDP + UMP (R02332). Catalysed by uridine kinase: 120502863, UCKL1, UCK1, UCK2.
  Riboflavin <=> FMN. FMN + H2O <=> Riboflavin + Orthophosphate (R00548, EC 3.1.3.2). Catalysed by tartrate-resistant acid phosphatase type 5: ACP5 (120512278); low molecular weight phosphotyrosine protein phosphatase: ACP1; lysosomal acid phosphatase: ACP2 (120500410).
  FAD <=> FMN. FAD + H2O <=> AMP + FMN (R00160, EC 3.6.1.9). Catalysed by ectonucleotide pyrophosphatase/phosphodiesterase family member 1/3: 120501267, 120501497.
  Thiamin diphosphate <=> Thiamin monophosphate. Thiamin diphosphate + H2O <=> Thiamin monophosphate + Orthophosphate (R00615, EC 3.6.1.15). Catalysed by nucleoside-triphosphatase: NTPCR.
  Thiamin diphosphate <=> Thiamin triphosphate. Thiamin diphosphate + ADP <=> Thiamin triphosphate + AMP (R11319, EC 2.7.4.3). Catalysed by adenylate kinase: AK5, AK4, AK7, AK1, AK8, AK2.
  1-Phosphatidyl-D-myo-inositol <=> Inositol 1-phosphate. 1-Phosphatidyl-D-myo-inositol + H2O <=> Inositol 1-phosphate + 1,2-Diacyl-sn-glycerol (R03332, EC 3.1.4.11). Catalysed by phosphatidylinositol phospholipase C, gamma-1: 120504669, PLCG1; phosphatidylinositol phospholipase C, delta: PLCD4, PLCD3, PLCD1; phosphatidylinositol phospholipase C, beta: PLCB2, 120505243, PLCB1, PLCB4; phosphatidylinositol phospholipase C, gamma-2: PLCG2; phosphatidylinositol phospholipase C, epsilon: PLCE1; phosphatidylinositol phospholipase C, zeta: PLCZ1; phosphatidylinositol phospholipase C, eta: PLCH1, PLCH2.
  Inositol 1-phosphate <=> myo-Inositol. Inositol 1-phosphate + H2O <=> myo-Inositol + Orthophosphate (R01185, EC 3.1.3.25). Catalysed by myo-inositol-1(or 4)-monophosphatase: IMPA1, IMPA2.
  1-Phosphatidyl-D-myo-inositol <=> 1-Phosphatidyl-1D-myo-inositol 3-phosphate. ATP + 1-Phosphatidyl-D-myo-inositol <=> ADP + 1-Phosphatidyl-1D-myo-inositol 3-phosphate (R03362, EC 2.7.1.137, 2.7.1.154). Catalysed by phosphatidylinositol 3-kinase: PIK3C3 (120497697); phosphatidylinositol-4-phosphate 3-kinase: PIK3C2B (120499085), PIK3C2A (120501177), PIK3C2G (120501717).
  1-Phosphatidyl-D-myo-inositol <=> 1-Phosphatidyl-1D-myo-inositol 3-phosphate. 1-Phosphatidyl-1D-myo-inositol 3-phosphate + H2O <=> 1-Phosphatidyl-D-myo-inositol + Orthophosphate (R03363, EC 3.1.3.64, 3.1.3.67). Catalysed by myotubularin: MTM1 (120506154); phosphatidylinositol-3,4,5-trisphosphate 3-phosphatase and dual-specificity protein phosphatase PTEN: PTEN (120499692).
  1-Phosphatidyl-D-myo-inositol <=> 1-Phosphatidyl-1D-myo-inositol 4-phosphate. 1-Phosphatidyl-1D-myo-inositol 4-phosphate + H2O <=> 1-Phosphatidyl-D-myo-inositol + Orthophosphate (R11680, EC 3.1.3.-). Catalysed by phosphatidylinositol 4-phosphatase: SACM1L (120505018); phosphatidylinositol 4-phosphatase: INPP5F (120501915).
  1-Phosphatidyl-1D-myo-inositol 4-phosphate <=> 1-Phosphatidyl-D-myo-inositol 4,5-bisphosphate. 1-Phosphatidyl-D-myo-inositol 4,5-bisphosphate + H2O <=> 1-Phosphatidyl-1D-myo-inositol 4-phosphate + Orthophosphate (R04404, EC 3.1.3.36). Catalysed by inositol polyphosphate 5-phosphatase INPP5B/F: INPP5B (120511740), OCRL (120512653); inositol polyphosphate 5-phosphatase INPP5E: INPP5E (120512456); synaptojanin: SYNJ1 (120496503), SYNJ2 (120501495).
  1-Phosphatidyl-1D-myo-inositol 4-phosphate <=> 1-Phosphatidyl-1D-myo-inositol 3,4-bisphosphate. ATP + 1-Phosphatidyl-1D-myo-inositol 4-phosphate <=> ADP + 1-Phosphatidyl-1D-myo-inositol 3,4-bisphosphate (R05795, EC 2.7.1.154). Catalysed by phosphatidylinositol-4-phosphate 3-kinase: PIK3C2B, PIK3C2A, PIK3C2G.
  1-Phosphatidyl-1D-myo-inositol 3,4-bisphosphate <=> 1-Phosphatidyl-1D-myo-inositol 3-phosphate. 1-Phosphatidyl-1D-myo-inositol 3,4-bisphosphate + H2O <=> 1-Phosphatidyl-1D-myo-inositol 3-phosphate + Orthophosphate (R07299, EC 3.1.3.66). Catalysed by inositol polyphosphate-4-phosphatase: INPP4B, INPP4A.
  (GlcN)1 (Ino-P)1 <=> 6-(alpha-D-glucosaminyl)-1D-myo-inositol. G00144 + H2O <=> 6-(alpha-D-glucosaminyl)-1D-myo-inositol + Phosphatidate (R06623, EC 3.1.4.50). Catalysed by glycosylphosphatidylinositol phospholipase D: GPLD1 (120503505).
  (GlcN)1 (Ino(acyl)-P)1 (Man)3 (EtN)1 (P)1 <=> (GlcN)1 (Ino(acyl)-P)1 (Man)4 (EtN)1 (P)1. Dolichyl phosphate D-mannose + G00149 <=> Dolichyl phosphate + G00140 (R07129, EC 2.4.1.-). Catalysed by GPI mannosyltransferase 4: PIGZ (120508607).
  (GlcN)1 (Ino(acyl)-P)1 (Man)4 (EtN)1 (P)1 <=> (GlcN)1 (Ino(acyl)-P)1 (Man)4 (EtN)2 (P)2. Phosphatidylethanolamine + G00140 <=> 1,2-Diacyl-sn-glycerol + G00141 (R05923, EC 2.7.-.-). Catalysed by GPI ethanolamine phosphate transferase 2/3 subunit F: PIGF; GPI ethanolamine phosphate transferase 3 subunit O: PIGO.
  (GlcN)1 (Ino(acyl)-P)1 (Man)4 (EtN)2 (P)2 <=> (GlcN)1 (Ino(acyl)-P)1 (Man)4 (EtN)3 (P)3. Phosphatidylethanolamine + G00141 <=> 1,2-Diacyl-sn-glycerol + G00151 (R05924, EC 2.7.-.-). Catalysed by GPI ethanolamine phosphate transferase 2/3 subunit F: PIGF; ethanolamine phosphate transferase 2 subunit G: PIGG.
  2-Polyprenyl-6-methoxyphenol <=> 2-Polyprenyl-6-methoxy-1,4-benzoquinone. 2-Polyprenyl-6-methoxyphenol + Oxygen <=> 2-Polyprenyl-6-methoxy-1,4-benzoquinone + H2O (R08773, EC 1.14.13.-). Catalysed by 4-hydroxy-3-polyprenylbenzoate 5-hydroxylase / 2-methoxy-6-polyprenylphenol 4-hydroxylase: COQ6.
  2-Polyprenyl-6-methoxy-1,4-benzoquinone <=> 2-Polyprenyl-3-methyl-6-methoxy-1,4-benzoquinone. 2-Polyprenyl-6-methoxy-1,4-benzoquinone + S-Adenosyl-L-methionine <=> 2-Polyprenyl-3-methyl-6-methoxy-1,4-benzoquinone + S-Adenosyl-L-homocysteine (R08774). Catalysed by 2-methoxy-6-polyprenyl-1,4-benzoquinol methylase: COQ5.
  2-Polyprenyl-3-methyl-6-methoxy-1,4-benzoquinone <=> 2-Polyprenyl-3-methyl-5-hydroxy-6-methoxy-1,4-benzoquinone. 2-Polyprenyl-3-methyl-6-methoxy-1,4-benzoquinone + Reduced acceptor + Oxygen <=> 2-Polyprenyl-3-methyl-5-hydroxy-6-methoxy-1,4-benzoquinone + Acceptor + H2O (R08775, EC 1.14.13.-). Catalysed by 3-demethoxyubiquinol 3-hydroxylase: COQ7.
  UDP-glucose <=> D-Glucose 1-phosphate. UDP-glucose + H2O <=> UMP + D-Glucose 1-phosphate (R00287, EC 3.6.1.9). Catalysed by ectonucleotide pyrophosphatase/phosphodiesterase family member 1/3: 120501267, 120501497.
  Sucrose <=> D-Glucose + D-Fructose. Sucrose + H2O <=> D-Fructose + D-Glucose (R00801, EC 3.2.1.20). Catalysed by alpha-glucosidase: 120498137; maltase-glucoamylase: SI; lysosomal alpha-glucosidase: GAA (120505461), 120513087; neutral alpha-glucosidase C: GANC (120500219).
  D-Glucose 1-phosphate <=> alpha-D-Glucose 1,6-bisphosphate. 3-Phospho-D-glyceroyl phosphate + D-Glucose 1-phosphate <=> 3-Phospho-D-glycerate + alpha-D-Glucose 1,6-bisphosphate (R01660, EC 2.7.1.106). Catalysed by glucose-1,6-bisphosphate synthase: PGM2L1 (120496488).
  Cellobiose <=> D-Glucose. Cellobiose + H2O <=> 2 D-Glucose (R00306, EC 3.2.1.21). Catalysed by beta-glucosidase: 120511710.
  Cellodextrin <=> Cellobiose. Cellodextrin + (n-2) H2O <=> (n-2) D-Glucose + Cellobiose (R02887, EC 3.2.1.21). Catalysed by beta-glucosidase: 120511710.
  beta-D-Glucoside <=> D-Glucose. beta-D-Glucoside + H2O <=> D-Glucose + ROH (R03527, EC 3.2.1.21). Catalysed by beta-glucosidase: 120511710.
  UDP-glucuronate <=> D-Glucuronate. UDP-glucuronate + H2O <=> UDP + D-Glucuronate (R08615, EC 2.4.1.17). Catalysed by glucuronosyltransferase: 120498384, 120498385, 120499643, 120499646, 120499648, 120502680, 120505947.
  D-Glucuronolactone <=> D-Glucarate. D-Glucuronolactone + NAD+ + 2 H2O <=> D-Glucarate + NADH + H+ (R02957, EC 1.2.1.3). Catalysed by aldehyde dehydrogenase (NAD+): 120507694, ALDH3A2, ALDH2; aldehyde dehydrogenase family 9 member A1: ALDH9A1; aldehyde dehydrogenase family 7 member A1: ALDH7A1.
  L-Arabitol <=> L-Arabinose. L-Arabitol + NAD+ <=> L-Arabinose + NADH + H+ (R01758, EC 1.1.1.21). Catalysed by aldehyde reductase: 120501564, 120501565, 120501706, 120501716.
  L-Arabitol <=> L-Arabinose. L-Arabitol + NADP+ <=> L-Arabinose + NADPH + H+ (R01759, EC 1.1.1.21). Catalysed by aldehyde reductase: 120501564, 120501565, 120501706, 120501716.
  (GlcNAc)3 (Man)3 (Asn)1 <=> (GlcNAc)3 (LFuc)1 (Man)3 (Asn)1. GDP-L-fucose + G00014 <=> GDP + G10770 (R09319, EC 2.4.1.68). Catalysed by glycoprotein 6-alpha-L-fucosyltransferase: FUT8.
  (Gal)1 (GlcNAc)3 (LFuc)1 (Man)3 (Asn)1 <=> (Gal)1 (GlcNAc)2 (LFuc)1 (Man)3 (Asn)1. G13057 + H2O <=> N-Acetyl-D-glucosamine + G13058 (R09323, EC 3.2.1.52). Catalysed by hexosaminidase: HEXD (120505543), 120513057.
  Indole-3-acetaldehyde <=> Indole-3-acetate. Indole-3-acetaldehyde + NAD+ + H2O <=> Indole-3-acetate + NADH + H+ (R02678, EC 1.2.1.3). Catalysed by aldehyde dehydrogenase (NAD+): 120507694, ALDH3A2, ALDH2; aldehyde dehydrogenase family 9 member A1: ALDH9A1; aldehyde dehydrogenase family 7 member A1: ALDH7A1.
  L-Tryptophan <=> Indolepyruvate. L-Tryptophan + H2O + Oxygen <=> Indolepyruvate + Ammonia + Hydrogen peroxide (R00677, EC 1.4.3.2). Catalysed by L-amino-acid oxidase: IL4I1.
  3,4-Dihydroxyphenylacetaldehyde <=> 3,4-Dihydroxyphenylacetate. 3,4-Dihydroxyphenylacetaldehyde + NAD+ + H2O <=> 3,4-Dihydroxyphenylacetate + NADH + H+ (R03300, EC 1.2.1.5). Catalysed by aldehyde dehydrogenase (NAD(P)+): 120503654, 120503656.
  3,4-Dihydroxyphenylacetaldehyde <=> 3,4-Dihydroxyphenylacetate. 3,4-Dihydroxyphenylacetaldehyde + NADP+ + H2O <=> 3,4-Dihydroxyphenylacetate + NADPH + H+ (R03302, EC 1.2.1.5). Catalysed by aldehyde dehydrogenase (NAD(P)+): 120503654, 120503656.
  L-Formylkynurenine <=> Formylanthranilate. L-Formylkynurenine + H2O <=> Formylanthranilate + L-Alanine (R03936, EC 3.7.1.3). Catalysed by kynureninase: KYNU.
  Formylanthranilate <=> Anthranilate. Formylanthranilate + H2O <=> Formate + Anthranilate (R00988, EC 3.5.1.9). Catalysed by arylformamidase: AFMID.
  Anthranilate <=> L-Kynurenine. L-Kynurenine + H2O <=> Anthranilate + L-Alanine (R00987, EC 3.7.1.3). Catalysed by kynureninase: KYNU.
  L-Kynurenine <=> 4-(2-Aminophenyl)-2,4-dioxobutanoate. L-Kynurenine + 2-Oxoglutarate <=> 4-(2-Aminophenyl)-2,4-dioxobutanoate + L-Glutamate (R01956, EC 2.6.1.7). Catalysed by kynurenine---oxoglutarate transaminase / cysteine-S-conjugate beta-lyase / glutamine---phenylpyruvate transaminase: KYAT1, KYAT3; kynurenine/2-aminoadipate aminotransferase: AADAT.
  3-Hydroxyanthranilate <=> Cinnavalininate. 2 3-Hydroxyanthranilate + 4 Oxygen <=> Cinnavalininate + 2 Superoxide + 2 Hydrogen peroxide + 2 H+ (R02670, EC 1.11.1.6). Catalysed by catalase: CAT.
  Nicotinate D-ribonucleotide <=> Nicotinate. Nicotinate D-ribonucleotide + Diphosphate + ADP + Orthophosphate <=> Nicotinate + 5-Phospho-alpha-D-ribose 1-diphosphate + ATP + H2O + H+ (R01724, EC 6.3.4.21). Catalysed by nicotinate phosphoribosyltransferase: NAPRT (120504545).
  1-Methylnicotinamide <=> N1-Methyl-4-pyridone-5-carboxamide. 1-Methylnicotinamide + Oxygen + H2O <=> N1-Methyl-4-pyridone-5-carboxamide + Hydrogen peroxide + H+ (R04085, EC 1.2.3.1). Catalysed by aldehyde oxidase: AOX1.
  1-Methylnicotinamide <=> N1-Methyl-2-pyridone-5-carboxamide. 1-Methylnicotinamide + Oxygen + H2O <=> N1-Methyl-2-pyridone-5-carboxamide + Hydrogen peroxide + H+ (R08408, EC 1.2.3.1). Catalysed by aldehyde oxidase: AOX1.
  Nicotinate D-ribonucleotide <=> Deamino-NAD+. Deamino-NAD+ + H2O <=> AMP + Nicotinate D-ribonucleotide (R03004, EC 3.6.1.22, 3.6.1.9). Catalysed by ectonucleotide pyrophosphatase/phosphodiesterase family member 1/3: 120501267, 120501497; NAD+ diphosphatase: NUDT13 (120501066).
  Nicotinate D-ribonucleotide <=> Nicotinate D-ribonucleoside. Nicotinate D-ribonucleotide + H2O <=> Nicotinate D-ribonucleoside + Orthophosphate (R03346, EC 3.1.3.5). Catalysed by 5'-nucleotidase: NT5C2, NT5C, 120505881, 120508213, 120511414, NT5M, NT5C1A; 5'-nucleotidase: NT5E.
  Nicotinate D-ribonucleoside <=> Nicotinate. Nicotinate D-ribonucleoside + Orthophosphate <=> Nicotinate + alpha-D-Ribose 1-phosphate + H+ (R02295, EC 2.4.2.1). Catalysed by purine-nucleoside phosphorylase: 120499748, PNP.
  Nicotinate D-ribonucleotide <=> Nicotinate D-ribonucleoside. Nicotinate D-ribonucleotide + ADP <=> Nicotinate D-ribonucleoside + ATP (R03347, EC 2.7.1.173). Catalysed by nicotinamide/nicotinate riboside kinase: NMRK2 (120499048), NMRK1 (120506929), 120508904.
  NAD+ <=> Nicotinamide. NAD+ + H2O <=> Nicotinamide + ADP-ribose (R00102, EC 3.2.2.6). Catalysed by ADP-ribosyl cyclase 1: CD38 (120497360); ADP-ribosyl cyclase 2: 120497359; NAD(+) hydrolase SARM1: SARM1 (120507630).
  NAD+ <=> NADP+. ATP + NAD+ <=> ADP + NADP+ (R00104, EC 2.7.1.23). Catalysed by NAD+ kinase: NADK2 (120502393), NADK (120511047).
  NAD+ <=> Nicotinamide. NAD+ + Histone N6-acetyl-L-lysine + H2O <=> Nicotinamide + Histone-L-lysine + O-Acetyl-ADP-ribose + H+ (R10633, EC 2.3.1.286). Catalysed by NAD-dependent protein deacetylase sirtuin 1: SIRT1 (120496121); NAD-dependent protein deacetylase sirtuin 2: SIRT2 (120505724); NAD-dependent protein deacetylase sirtuin 3: SIRT3 (120500988); NAD-dependent protein deacetylase/lipoamidase sirtuin 4: SIRT4 (120510307); NAD-dependent protein deacetylase sirtuin 5: SIRT5 (120503585); NAD-dependent protein deacetylase sirtuin 6: SIRT6 (120499039); NAD-dependent protein deacetylase sirtuin 7: SIRT7 (120505492).
  NAD+ <=> Nicotinamide. NAD+ + Protein N6-acetyl-L-lysine + H2O <=> Nicotinamide + Protein lysine + O-Acetyl-ADP-ribose + H+ (R10634, EC 2.3.1.286). Catalysed by NAD-dependent protein deacetylase sirtuin 1: SIRT1; NAD-dependent protein deacetylase sirtuin 2: SIRT2; NAD-dependent protein deacetylase sirtuin 3: SIRT3; NAD-dependent protein deacetylase/lipoamidase sirtuin 4: SIRT4; NAD-dependent protein deacetylase sirtuin 5: SIRT5; NAD-dependent protein deacetylase sirtuin 6: SIRT6; NAD-dependent protein deacetylase sirtuin 7: SIRT7.
  NAD+ <=> NADP+. NADPH + NAD+ + H+ <=> NADP+ + NADH + H+ (R13176, EC 7.1.1.1). Catalysed by proton-translocating NAD(P)+ transhydrogenase: NNT (120502401).
  dGDP <=> dGTP. dGTP + Pyruvate <=> dGDP + Phosphoenolpyruvate (R01858, EC 2.7.1.40). Catalysed by pyruvate kinase: PKM.
  dGDP <=> dGMP. ATP + dGMP <=> ADP + dGDP (R02090, EC 2.7.4.8). Catalysed by guanylate kinase: GUK1, 120511644.
  dCDP <=> dCMP. ATP + dCMP <=> ADP + dCDP (R01665, EC 2.7.4.14). Catalysed by UMP-CMP kinase: CMPK1; UMP-CMP kinase 2, mitochondrial: CMPK2.
  Links Enzyme N6-(lipoyl)lysine + 4-Methyl-2-oxopentanoate and [Dihydrolipoyllysine-residue (2-methylpropanoyl)transferase] S-(3-methylbutanoyl)dihydrolipoyllysine. 4-Methyl-2-oxopentanoate + Enzyme N6-(lipoyl)lysine <=> [Dihydrolipoyllysine-residue (2-methylpropanoyl)transferase] S-(3-methylbutanoyl)dihydrolipoyllysine + CO2 (R01702, EC 1.2.4.4). Catalysed by 2-oxoisovalerate dehydrogenase E1 component subunit alpha: BCKDHA; 2-oxoisovalerate dehydrogenase E1 component subunit beta: BCKDHB.
  L-Arginine <=> N(omega)-Hydroxyarginine. L-Arginine + Oxygen + NADPH + H+ <=> N(omega)-Hydroxyarginine + NADP+ + H2O (R00558, EC 1.14.13.39). Catalysed by nitric-oxide synthase, brain: NOS1 (120510300); nitric-oxide synthase, inducible: NOS2 (120507736); nitric-oxide synthase, endothelial: NOS3 (120510540).
  N(omega)-Hydroxyarginine <=> Nitric oxide. NADPH + 2 N(omega)-Hydroxyarginine + 2 Oxygen + H+ <=> NADP+ + 2 Nitric oxide + 2 L-Citrulline + 2 H2O (R00111, EC 1.14.13.39). Catalysed by nitric-oxide synthase, brain: NOS1; nitric-oxide synthase, inducible: NOS2; nitric-oxide synthase, endothelial: NOS3.
  4-Guanidinobutanoate <=> 4-Aminobutanoate. L-Arginine + 4-Aminobutanoate <=> L-Ornithine + 4-Guanidinobutanoate (R01989, EC 2.1.4.1). Catalysed by glycine amidinotransferase: GATM.
  4-Aminobutanoate <=> Homocarnosine. ATP + L-Histidine + 4-Aminobutanoate <=> ADP + Orthophosphate + Homocarnosine (R01991, EC 6.3.2.11). Catalysed by carnosine synthase: CARNS1.
  4-Aminobutanoate <=> Homocarnosine. Homocarnosine + H2O <=> 4-Aminobutanoate + L-Histidine (R01992, EC 3.4.13.18, 3.4.13.20). Catalysed by beta-Ala-His dipeptidase: CNDP1; cytosolic nonspecific dipeptidase: CNDP2.
  4-Guanidinobutanoate <=> 4-Aminobutanoate. 4-Guanidinobutanoate + H2O <=> 4-Aminobutanoate + Urea (R01990, EC 3.5.3.7). Catalysed by taurocyamine/4-guanidinobutanoate/3-guanidinopropanoate hydrolase: AGMAT (120499400).
  D-Arginine <=> 5-Guanidino-2-oxopentanoate. D-Arginine + H2O + Oxygen <=> 5-Guanidino-2-oxopentanoate + Ammonia + Hydrogen peroxide (R02923, EC 1.4.3.3). Catalysed by D-amino-acid oxidase: DAO.
  L-Citrulline <=> L-Arginine. 2 L-Arginine + 4 Oxygen + 3 NADPH + 3 H+ <=> 2 Nitric oxide + 2 L-Citrulline + 3 NADP+ + 4 H2O (R00557, EC 1.14.13.39). Catalysed by nitric-oxide synthase, brain: NOS1; nitric-oxide synthase, inducible: NOS2; nitric-oxide synthase, endothelial: NOS3.
  Pyridoxal phosphate <=> Pyridoxamine phosphate. Pyridoxamine phosphate + H2O + Oxygen <=> Pyridoxal phosphate + Ammonia + Hydrogen peroxide (R00277, EC 1.4.3.5). Catalysed by pyridoxamine 5'-phosphate oxidase: PNPO.
  Pyridoxamine phosphate <=> Pyridoxamine. ATP + Pyridoxamine <=> ADP + Pyridoxamine phosphate (R02493, EC 2.7.1.35). Catalysed by pyridoxine kinase: PDXK.
  Pyridoxamine phosphate <=> Pyridoxamine. Pyridoxamine + Orthophosphate <=> Pyridoxamine phosphate + H2O (R02494, EC 3.1.3.74). Catalysed by pyridoxal phosphatase: PDXP; pyridoxal phosphate phosphatase PHOSPHO2: PHOSPHO2.
  D-Gluconic acid <=> D-Glucono-1,5-lactone. D-Glucono-1,5-lactone + H2O <=> D-Gluconic acid (R01519, EC 3.1.1.17). Catalysed by gluconolactonase: 120510189, 120510190.
  D-Gluconic acid <=> 6-Phospho-D-gluconate. ATP + D-Gluconic acid <=> ADP + 6-Phospho-D-gluconate (R01737, EC 2.7.1.12). Catalysed by gluconokinase: IDNK (120512065).
  Tryptamine <=> Indole-3-acetaldehyde. Tryptamine + H2O + Oxygen <=> Indole-3-acetaldehyde + Ammonia + Hydrogen peroxide (R02173, EC 1.4.3.22, 1.4.3.4). Catalysed by monoamine oxidase: MAOB, 120511861; diamine oxidase: AOC1 (120510541).
  Pregnenolone <=> 3beta-Hydroxypregn-5-en-20-one sulfate. Pregnenolone + Sulfate <=> 3beta-Hydroxypregn-5-en-20-one sulfate + H2O (R08942, EC 3.1.6.2). Catalysed by steryl-sulfatase: STS.
  17alpha-Hydroxyprogesterone <=> Androstenedione. 17alpha-Hydroxyprogesterone + [Reduced NADPH---hemoprotein reductase] + Oxygen <=> Androstenedione + Acetate + [Oxidized NADPH---hemoprotein reductase] + H2O (R08518, EC 1.14.14.32). Catalysed by steroid 17alpha-monooxygenase / 17alpha-hydroxyprogesterone deacetylase: 120502140.
  11beta-Hydroxyandrost-4-ene-3,17-dione <=> Adrenosterone. 11beta-Hydroxyandrost-4-ene-3,17-dione + NADP+ <=> Adrenosterone + NADPH + H+ (R04758, EC 1.1.1.146). Catalysed by corticosteroid 11-beta-dehydrogenase isozyme 1: 120495938, 120495939, HSD11B1L.
  Androstenedione <=> 5alpha-Androstane-3,17-dione. 5alpha-Androstane-3,17-dione + NADP+ <=> Androstenedione + NADPH + H+ (R10242, EC 1.3.1.22). Catalysed by 3-oxo-5-alpha-steroid 4-dehydrogenase 1: SRD5A1; 3-oxo-5-alpha-steroid 4-dehydrogenase 2: SRD5A2; 3-oxo-5-alpha-steroid 4-dehydrogenase 3 / polyprenol reductase: SRD5A3.
  5alpha-Androstane-3,17-dione <=> Dihydrotestosterone. 5alpha-Androstane-3,17-dione + NADPH + H+ <=> Dihydrotestosterone + NADP+ (R13220, EC 1.1.1.64). Catalysed by testosterone 17beta-dehydrogenase (NADP+): HSD17B3.
  Androsterone <=> 5alpha-Androstane-3,17-dione. Androsterone + NAD+ <=> 5alpha-Androstane-3,17-dione + NADH + H+ (R02476, EC 1.1.1.-). Catalysed by 11-cis-retinol dehydrogenase / 3alpha-hydroxysteroid dehydrogenase: RDH5.
  Androsterone <=> Androsterone glucuronide. Androsterone + UDP-glucuronate <=> Androsterone glucuronide + UDP (R02478, EC 2.4.1.17). Catalysed by glucuronosyltransferase: 120498384, 120498385, 120499643, 120499646, 120499648, 120502680, 120505947.
  Progesterone <=> 5beta-Pregnane-3,20-dione. 5beta-Pregnane-3,20-dione + Acceptor <=> Progesterone + Reduced acceptor (R02215, EC 1.3.99.6). Catalysed by 3-oxo-5-beta-steroid 4-dehydrogenase: AKR1D1.
  11beta-Hydroxyprogesterone <=> Corticosterone. 11beta-Hydroxyprogesterone + [Reduced NADPH---hemoprotein reductase] + Oxygen <=> Corticosterone + [Oxidized NADPH---hemoprotein reductase] + H2O (R03849, EC 1.14.14.16). Catalysed by steroid 21-monooxygenase: 120505792.
  Progesterone <=> 5beta-Pregnane-3,20-dione. Progesterone + NADPH + H+ <=> 5beta-Pregnane-3,20-dione + NADP+ (R02219, EC 1.3.1.3). Catalysed by 3-oxo-5-beta-steroid 4-dehydrogenase: AKR1D1.
  Dehydroepiandrosterone <=> Dehydroepiandrosterone sulfate. Dehydroepiandrosterone sulfate + H2O <=> Dehydroepiandrosterone + Sulfate (R03404, EC 3.1.6.2). Catalysed by steryl-sulfatase: STS.
  Estrone <=> Estradiol-17beta. Estradiol-17beta + NAD+ <=> Estrone + NADH + H+ (R02352, EC 1.1.1.62). Catalysed by 17beta-estradiol 17-dehydrogenase: HSD17B1 (120496662); 17beta-estradiol 17-dehydrogenase / very-long-chain 3-oxoacyl-CoA reductase: HSD17B12 (120512557); 17beta-estradiol 17-dehydrogenase / 3alpha(17beta)-hydroxysteroid dehydrogenase (NAD+): HSD17B2; 17beta-estradiol 17-dehydrogenase / 3beta-hydroxysteroid 3-dehydrogenase: HSD17B7.
  Estradiol-17beta <=> 19-Oxotestosterone. 19-Oxotestosterone + Oxygen + [Reduced NADPH---hemoprotein reductase] <=> Estradiol-17beta + Formate + [Oxidized NADPH---hemoprotein reductase] + H2O (R03087, EC 1.14.14.14). Catalysed by aromatase: 120508816.

The pathway described above: Metabolic pathways - Passer montanus (Eurasian tree sparrow)
KEGG pathway pmoa01100
